met_ana (SBRG/MetPath): Tyrosine, Tryptophan, and Phenylalanine Metabolism
Organism: Escherichia coli str. K-12 substr. MG1655
23 reactions and 24 genes.

1. 3-deoxy-D-arabino-heptulosonate 7-phosphate synthetase (DDPA), EC 2.5.1.54
   D-Erythrose 4-phosphate + H2O + Phosphoenolpyruvate -> 2-Dehydro-3-deoxy-D-arabino-heptonate 7-phosphate + Phosphate  (cytosol)
   Genes: aroF [b2601] or aroG [b0754] or aroH [b1704]

2. 3-dehydroquinate synthase (DHQS), EC 4.2.3.4
   2-Dehydro-3-deoxy-D-arabino-heptonate 7-phosphate -> 3-Dehydroquinate + Phosphate  (cytosol)
   Genes: aroB [b3389]

3. 3-dehydroquinate dehydratase, irreversible (DHQTi), EC 4.2.1.10
   3-Dehydroquinate -> 3-Dehydroshikimate + H2O  (cytosol)
   Genes: aroD [b1693]

4. Shikimate dehydrogenase (SHK3Dr), EC 1.1.1.25, 1.1.1.282
   3-Dehydroshikimate + H+ + NADPH <-> NADP+ + Shikimate  (cytosol)
   Genes: ydiB [b1692] or aroE [b3281]

5. Shikimate kinase (SHKK), EC 2.7.1.71
   ATP + Shikimate -> ADP + H+ + Shikimate 5-phosphate  (cytosol)
   Genes: aroK [b3390] or aroL [b0388]

6. 3-phosphoshikimate 1-carboxyvinyltransferase (PSCVT), EC 2.5.1.19
   Phosphoenolpyruvate + Shikimate 5-phosphate <-> 5-O-(1-Carboxyvinyl)-3-phosphoshikimate + Phosphate  (cytosol)
   Genes: aroA [b0908]

7. Chorismate synthase (CHORS), EC 4.2.3.5
   5-O-(1-Carboxyvinyl)-3-phosphoshikimate -> Chorismate + Phosphate  (cytosol)
   Genes: aroC [b2329]

8. Anthranilate synthase (ANS), EC 4.1.3.27
   Chorismate + L-Glutamine -> Anthranilate + L-Glutamate + H+ + Pyruvate  (cytosol)
   Genes: trpD [b1263] and trpE [b1264]

9. Acetyl-CoA:anthranilate acetyltransferase (ACANTHAT)
   Acetyl-CoA + Anthranilate -> N-Acetylanthranilate + CoA  (cytosol)
   Genes: nhoA [b1463]

10. Anthranilate phosphoribosyltransferase (ANPRT), EC 2.4.2.18
   Anthranilate + 5-Phospho-alpha-D-ribose 1-diphosphate -> Diphosphate + N-(5-Phospho-D-ribosyl)anthranilate  (cytosol)
   Genes: trpD [b1263]

11. Phosphoribosylanthranilate isomerase (irreversible) (PRAIi), EC 5.3.1.24
   N-(5-Phospho-D-ribosyl)anthranilate -> 1-(2-Carboxyphenylamino)-1-deoxy-D-ribulose 5-phosphate  (cytosol)
   Genes: trpC [b1262]

12. Indole-3-glycerol-phosphate synthase (IGPS), EC 4.1.1.48
   1-(2-Carboxyphenylamino)-1-deoxy-D-ribulose 5-phosphate + H+ -> C'-(3-Indolyl)-glycerol 3-phosphate + CO2 + H2O  (cytosol)
   Genes: trpC [b1262]

13. Tryptophan synthase (indoleglycerol phosphate) (TRPS1), EC 4.2.1.20
   C'-(3-Indolyl)-glycerol 3-phosphate + L-Serine -> Glyceraldehyde 3-phosphate + H2O + L-Tryptophan  (cytosol)
   Genes: trpA [b1260] and trpB [b1261]

14. Tryptophanase (L-tryptophan) (TRPAS2), EC 4.1.99.1
   H2O + L-Tryptophan <-> Indole + Ammonium + Pyruvate  (cytosol)
   Genes: tnaA [b3708]

15. Tryptophan synthase (indole) (TRPS2), EC 4.2.1.122, 4.2.1.20
   Indole + L-Serine -> H2O + L-Tryptophan  (cytosol)
   Genes: trpA [b1260] and trpB [b1261]

16. Tryptophan synthase (indoleglycerol phosphate) (TRPS3), EC 4.1.2.8, 4.2.1.20
   C'-(3-Indolyl)-glycerol 3-phosphate -> Glyceraldehyde 3-phosphate + Indole  (cytosol)
   Genes: trpA [b1260] and trpB [b1261]

17. Phenylalanine transaminase (PHETA1), EC 2.6.1.1, 2.6.1.5, 2.6.1.57
   2-Oxoglutarate + L-Phenylalanine <-> L-Glutamate + Phenylpyruvate  (cytosol)
   Genes: tyrB [b4054] or aspC [b0928] or ilvE [b3770]

18. Tyrosine transaminase (TYRTA), EC 2.6.1.1, 2.6.1.5, 2.6.1.57
   2-Oxoglutarate + L-Tyrosine <-> 3-(4-Hydroxyphenyl)pyruvate + L-Glutamate  (cytosol)
   Genes: tyrB [b4054] or aspC [b0928]

19. Chorismate mutase (CHORM), EC 5.4.99.5
   Chorismate -> Prephenate  (cytosol)
   Genes: pheA [b2599] or tyrA [b2600]

20. Prephenate dehydrogenase (PPND), EC 1.3.1.12
   NAD+ + Prephenate -> 3-(4-Hydroxyphenyl)pyruvate + CO2 + NADH  (cytosol)
   Genes: tyrA [b2600]

21. Prephenate dehydratase (PPNDH), EC 4.2.1.51, 4.2.1.91
   H+ + Prephenate -> CO2 + H2O + Phenylpyruvate  (cytosol)
   Genes: pheA [b2599]

22. Quinate dehydrogenase (QUINDH), EC 1.1.1.24, 1.1.1.282
   NAD+ + Quinate <-> 3-Dehydroquinate + 2 H+ + NADH  (cytosol)
   Genes: ydiB [b1692]

23. Phospho-L-tyrosine phosphatase (periplasmic) (TYRPpp)
   H2O + Phosphotyrosine -> Phosphate + L-Tyrosine  (periplasm)
   Genes: aphA [b4055]